One subsystem of 1382925.3 (emmamglass/PATHGENN), a genome-scale metabolic model of Helicobacter pylori oki673: 3 reactions and 3 genes.
The model file names no subsystems; reactions are grouped by the subsystem or pathway that their identifiers have in BiGG, VMH, KEGG or MetaCyc, so a group may be only a fragment of its pathway.
Gene identifiers with a prefix, such as hpyg:HPOKI673_02795, appear to be sequence matches in KEGG and can belong to other species.

1. Glutamate Racemase, EC 5.1.1.3
   L-Glutamate <-> D-Glutamate  (cytosol)
   Genes: hpyg:HPOKI673_02795

2. UDP-N-acetylmuramoyl-L-alanine:D-glutamate ligase(ADP-forming), EC 6.3.2.9
   UDP-N-acetylmuramoyl-L-alanine + ATP + D-Glutamate -> UDP-N-acetylmuramoyl-L-alanyl-D-glutamate + ADP + Phosphate + H+  (cytosol)
   Genes: hpye:HPOKI154_02690

3. UDP-N-acetylmuramate:L-alanine ligase (ADP-forming), EC 6.3.2.8
   UDP-MurNAc + ATP + L-Alanine -> ADP + Phosphate + H+ + UDP-N-acetylmuramoyl-L-alanine  (cytosol)
   Genes: hpyg:HPOKI673_03170

Genes: hpyg:HPOKI673_02795, hpye:HPOKI154_02690, hpyg:HPOKI673_03170

Subsystem: D-Glutamine and D-glutamate metabolism